One subsystem of Path2Models BMID000000141816, a genome-scale metabolic model of Streptococcus suis (strain P1/7): 21 reactions and 25 genes.
The model assigns no subsystems; reactions are grouped by the KEGG pathway of their KEGG reaction, so a group may be only a fragment of its pathway. Arrows are two-way because the pipeline did not curate directions.

1. L-tyrosine:2-oxoglutarate aminotransferase, EC 2.6.1.1, 2.6.1.5, 2.6.1.57, 2.6.1.9
   2-oxoglutarate + L-tyrosine zwitterion ⇌ 3-(4-hydroxyphenyl)pyruvate + L-glutamate  (intracellular)
   Genes: SSU0765

2. Prephenate:NAD+ oxidoreductase(decarboxylating), EC 1.3.1.12, 1.3.1.43, 1.3.1.52
   prephenate + NAD(+) ⇌ NADH(2-) + CO(2) + 3-(4-hydroxyphenyl)pyruvate  (intracellular)
   Genes: SSU1098 or MetaCyc_GJDS_1145_MONOMER

3. Prephenate:NADP+ oxidoreductase(decarboxylating), EC 1.3.1.13, 1.3.1.43
   CO(2) + 3-(4-hydroxyphenyl)pyruvate + NADPH ⇌ NADP(+) + prephenate  (intracellular)
   Genes: SSU1098 or MetaCyc_GJDS_1145_MONOMER

4. Shikimate:NADP+ 3-oxidoreductase, EC 1.1.1.25, 1.1.1.282
   H(+) + NADPH + 3-Dehydroshikimate ⇌ NADP(+) + shikimate  (intracellular)
   Genes: SSU1088 or MetaCyc_GJDS_1135_MONOMER

5. ATP:shikimate 3-phosphotransferase, EC 2.7.1.71
   H(+) + 3-phosphoshikimate + ADP ⇌ ATP + shikimate  (intracellular)
   Genes: SSU0558 or MetaCyc_GJDS_612_MONOMER

6. Shikimate:pyrroloquinoline-quinone 3-oxidoreductase, EC 1.1.5.8, 1.1.99.25
   3-Dehydroshikimate + pyrroloquinoline quinol(3-) ⇌ pyrroloquinoline quinone + shikimate  (intracellular)
   Genes: SSU1088

7. shikimate:NAD+ 3-oxidoreductase, EC 1.1.1.-, 1.1.1.25, 1.1.1.282
   H(+) + NADH(2-) + 3-Dehydroshikimate ⇌ shikimate + NAD(+)  (intracellular)
   Genes: SSU1088

8. L-phenylalanine:NAD+ oxidoreductase (deaminating), EC 1.4.1.20, 1.4.1.9
   H2O + NAD(+) + L-phenylalanine ⇌ H(+) + NADH(2-) + NH4(+) + keto-phenylpyruvate  (intracellular)
   Genes: SSU0765

9. L-Phenylalanine:oxygen oxidoreductase (deaminating), EC 1.4.3.2
   H2O + dioxygen + L-phenylalanine ⇌ NH4(+) + keto-phenylpyruvate + hydrogen peroxide  (intracellular)
   Genes: SSU0765

10. L-Tyrosine:oxygen oxidoreductase (deaminating), EC 1.4.3.2
   H(+) + H2O + dioxygen + L-tyrosine zwitterion ⇌ H(+) + NH4(+) + 3-(4-hydroxyphenyl)pyruvate + hydrogen peroxide  (intracellular)
   Genes: SSU0765

11. L-tyrosine:pyruvate aminotransferase, EC 2.6.1.58
   pyruvate + L-tyrosine zwitterion ⇌ 3-(4-hydroxyphenyl)pyruvate + L-alanine zwitterion  (intracellular)
   Genes: SSU0765

12. L-phenylalanine:pyruvate aminotransferase, EC 2.6.1.58
   pyruvate + L-phenylalanine ⇌ keto-phenylpyruvate + L-alanine zwitterion  (intracellular)
   Genes: SSU0765

13. L-Phenylalanine:2-oxoglutarate aminotransferase, EC 2.6.1.1, 2.6.1.24, 2.6.1.42, 2.6.1.5, 2.6.1.57, 2.6.1.58, 2.6.1.60, 2.6.1.7, 2.6.1.9
   2-oxoglutarate + L-phenylalanine ⇌ keto-phenylpyruvate + L-glutamate  (intracellular)
   Genes: SSU0765 or MetaCyc_GJDS_41_MONOMER or MetaCyc_GJDS_623_MONOMER

14. prephenate hydro-lyase (decarboxylating; phenylpyruvate-forming), EC 1.3.1.12, 4.2.1.51, 4.2.1.91
   H(+) + prephenate ⇌ CO(2) + H2O + keto-phenylpyruvate  (intracellular)
   Genes: SSU0559 or MetaCyc_GJDS_613_MONOMER

15. L-arogenate hydro-lyase (decarboxylating; L-phenylalanine-forming), EC 4.2.1.51, 4.2.1.91
   H(+) + L-arogenate(1-) ⇌ CO(2) + H2O + L-phenylalanine  (intracellular)
   Genes: SSU0559

16. Chorismate pyruvatemutase, EC 5.4.99.5
   chorismate(2-) ⇌ prephenate  (intracellular)
   Genes: SSU1353 or MetaCyc_GJDS_1402_MONOMER

17. Phosphoenolpyruvate:D-erythrose-4-phosphate C-(1-carboxyvinyl)transferase (phosphate hydrolysing, 2-carboxy-2-oxoethyl-forming), EC 2.5.1.54, 4.1.2.15
   H2O + D-erythrose 4-phosphate(2-) + phosphoenolpyruvate ⇌ 7-phospho-2-dehydro-3-deoxy-D-arabino-heptonate + phosphate  (intracellular)
   Genes: SSU1086 or SSU1087 or MetaCyc_GJDS_1133_MONOMER or MetaCyc_GJDS_1134_MONOMER

18. 2-Dehydro-3-deoxy-D-arabino-heptonate 7-phosphate phosphate-lyase (cyclyzing), EC 4.2.3.4, 4.6.1.3
   (-)-3-dehydroquinate + phosphate ⇌ 7-phospho-2-dehydro-3-deoxy-D-arabino-heptonate  (intracellular)
   Genes: SSU1089 or MetaCyc_GJDS_1136_MONOMER

19. 5-O-(1-Carboxyvinyl)-3-phosphoshikimate phosphate-lyase (chorismate-forming), EC 4.2.3.5
   chorismate(2-) + phosphate ⇌ 5-O-(1-carboxylatovinyl)-3-phosphonatoshikimate  (intracellular)
   Genes: SSU1099 or MetaCyc_GJDS_1146_MONOMER

20. Phosphoenolpyruvate:3-phosphoshikimate 5-O-(1-carboxyvinyl)-transferase, EC 2.5.1.19
   3-phosphoshikimate + phosphoenolpyruvate ⇌ 5-O-(1-carboxylatovinyl)-3-phosphonatoshikimate + phosphate  (intracellular)
   Genes: SSU0557 or MetaCyc_GJDS_611_MONOMER

21. 3-Dehydroquinate hydro-lyase, EC 4.2.1.10
   H2O + 3-Dehydroshikimate ⇌ (-)-3-dehydroquinate  (intracellular)
   Genes: SSU1100 or MetaCyc_GJDS_1147_MONOMER

Subsystem: Phenylalanine, tyrosine and tryptophan biosynthesis